AGORA 1.03 Succinatimonas hippei YIT 12066: Citric acid cycle
Organism: Succinatimonas hippei YIT 12066
16 reactions and 13 genes.

- Citrate <-> Isocitrate in the cytosol. Aconitase (EC 4.2.1.3), encoded by 762983.3.peg.1429.
- cis-Aconitate + H2O <-> Isocitrate in the cytosol. aconitase (half-reaction B, Isocitrate hydro-lyase) (EC 4.2.1.3), encoded by 762983.3.peg.1429.
- Isocitrate + NADP+ -> 2-Oxoglutarate + CO2 + NADPH in the cytosol. Isocitrate Dehydrogenase (NADP), encoded by 762983.3.peg.148.
- Citrate <-> cis-Aconitate + H2O in the cytosol. aconitase (half-reaction A, Citrate hydro-lyase) (EC 4.2.1.3), encoded by 762983.3.peg.1429.
- Citrate + CoA + H+ <-> Acetyl-CoA + H2O + Oxaloacetate in the cytosol. Oxaloacetate synthase, reversible, encoded by 762983.3.peg.449.
- (S)-malate(2-) + NAD+ <-> H+ + NADH + Oxaloacetate in the cytosol. Malate Dehydrogenase (EC 1.1.1.299, 1.1.1.37), encoded by 762983.3.peg.1430.
- ATP + Oxaloacetate <-> ADP + CO2 + Phosphoenolpyruvate in the cytosol. phosphoenolpyruvate carboxykinase, encoded by 762983.3.peg.1074.
- FADH2 + Ubiquinone-8 <-> FAD + Ubiquinol-8 in the cytosol. succinate dehyrdogenase, no gene assigned.
- Fumarate + Menaquinol 8 -> Menaquinone 8 + Succinate in the cytosol. fumarate reductase, encoded by (762983.3.peg.1559 and 762983.3.peg.1560) or (762983.3.peg.1559 and 762983.3.peg.1560 and 762983.3.peg.1561 and 762983.3.peg.1562 and 762983.3.peg.503).
- Menaquinone 8 + Succinate -> Fumarate + Menaquinol 8 in the cytosol. succinate dehydrogenase (irreversible) (menaquinone8), encoded by 762983.3.peg.1559 and 762983.3.peg.1560 and 762983.3.peg.1561 and 762983.3.peg.1562.
- 2-Demethylmenaquinol 8 + Fumarate -> 2-Demethylmenaquinone 8 + Succinate in the cytosol. fumarate reductase (EC 1.3.99.1), encoded by (762983.3.peg.1559 and 762983.3.peg.1560) or (762983.3.peg.1559 and 762983.3.peg.1560 and 762983.3.peg.1561 and 762983.3.peg.1562 and 762983.3.peg.503).
- FAD + Succinate <-> FADH2 + Fumarate in the cytosol. succinate dehydrogenase (EC 1.3.5.1), no gene assigned.
- Fumarate + Ubiquinol-8 -> Ubiquinone-8 + Succinate in the cytosol. fumarate reductase, no gene assigned.
- Ubiquinone-8 + Succinate -> Fumarate + Ubiquinol-8 in the cytosol. succinate dehydrogenase (irreversible), encoded by (762983.3.peg.1559 and 762983.3.peg.1560) or (762983.3.peg.1559 and 762983.3.peg.1560 and 762983.3.peg.1561 and 762983.3.peg.1562 and 762983.3.peg.503).
- Fumarate + H2O <-> (S)-malate(2-) in the cytosol. Fumarase (EC 4.2.1.2), encoded by 762983.3.peg.1479.
- ATP + CoA + Succinate <-> ADP + phosphate + Succinyl-CoA in the cytosol. succinyl-CoA synthetase (ADP-forming) (EC 6.2.1.5), encoded by 762983.3.peg.699 and 762983.3.peg.700.

Genes: 762983.3.peg.1429, 762983.3.peg.1559, 762983.3.peg.1560, 762983.3.peg.1561, 762983.3.peg.1562, 762983.3.peg.503, 762983.3.peg.1479, 762983.3.peg.148, 762983.3.peg.1430, 762983.3.peg.449, 762983.3.peg.1074, 762983.3.peg.699, 762983.3.peg.700